KBase model GCF_000317975.2: Glycerophospholipid metabolism
Organism: Carnobacterium maltaromaticum LMA28
88 reactions and 21 genes.
The model file names no subsystems; reactions are grouped by the subsystem or pathway that their identifiers have in BiGG, VMH, KEGG or MetaCyc, so a group may be only a fragment of its pathway.

1. Lysophospholipase L1 (2-acylglycerophosphoethanolamine, n-C16:1) (periplasm) (rxn08807_c0), EC 3.1.1.5
   H2O + 1-Acyl-sn-glycero-3-phosphoethanolamine hexadec-9-enoyl ⇌ H+ + Glycerophosphoethanolamine + hexadecenoate  (cytosol)
   Genes: BN424_RS00340

2. Lysophospholipase L2 (2-acylglycerophosphoethanolamine, n-C12:0) (rxn08838_c0), EC 3.1.1.5
   H2O + 2-Acyl-sn-glycero-3-phosphoethanolamine dodecanoyl ⇌ H+ + Glycerophosphoethanolamine + ddca  (cytosol)
   Genes: BN424_RS00340

3. Lysophospholipase L1 (2-acylglycerophosphoethanolamine, n-C18:1) (periplasm) (rxn08809_c0), EC 3.1.1.5
   H2O + L-2-Lysophosphatidylethanolamine ⇌ H+ + Glycerophosphoethanolamine + octadecenoate  (cytosol)
   Genes: BN424_RS00340

4. Lysophospholipase L2 (2-acylglycerophosphoethanolamine, n-C16:0) (rxn08841_c0), EC 3.1.1.5
   H2O + 2-Acyl-sn-glycero-3-phosphoethanolamine (n-C16:0) ⇌ H+ + Palmitate + Glycerophosphoethanolamine  (cytosol)
   Genes: BN424_RS00340

5. Lysophospholipase L1 (2-acylglycerophosphotidate, n-C16:0) (periplasm) (rxn08799_c0), EC 3.1.1.5
   H2O + 1-hexadecanoyl-sn-glycerol 3-phosphate ⇌ 2 H+ + Glycerol-3-phosphate + Palmitate  (cytosol)
   Genes: BN424_RS00340

6. Lysophospholipase L2 (2-acylglycerophosphotidate, n-C12:0) (rxn08817_c0), EC 3.1.1.5
   H2O + 2-dodecanoyl-sn-glycerol 3-phosphate ⇌ 2 H+ + Glycerol-3-phosphate + ddca  (cytosol)
   Genes: BN424_RS00340

7. Lysophospholipase L1 (2-acylglycerophosphotidate, n-C12:0) (periplasm) (rxn08796_c0), EC 3.1.1.5
   H2O + 1-dodecanoyl-sn-glycerol 3-phosphate ⇌ H+ + Glycerol-3-phosphate + ddca  (cytosol)
   Genes: BN424_RS00340

8. Lysophospholipase L2 (2-acylglycerophosphotidate, n-C18:1) (rxn08823_c0), EC 3.1.1.5
   H2O + 2-octadec-11-enoyl-sn-glycerol 3-phosphate ⇌ 2 H+ + Glycerol-3-phosphate + octadecenoate  (cytosol)
   Genes: BN424_RS00340

9. Glycerophosphodiester phosphodiesterase (Glycerophosphoglycerol) (rxn08669_c0), EC 3.1.4.46
   H2O + Glycerophosphoglycerol ⇌ H+ + Glycerol-3-phosphate + Glycerol  (cytosol)
   Genes: BN424_RS14695 and BN424_RS00115 and BN424_RS09605 and BN424_RS07930 and BN424_RS03015 and BN424_RS17495 and BN424_RS07935 and BN424_RS14690

10. sn-Glycerol-3-phosphate:oxygen 2-oxidoreductase (rxn00614_c0), EC 1.1.3.21
   O2 + Glycerol-3-phosphate → H2O2 + Glycerone-phosphate  (cytosol)
   Genes: BN424_RS00245
   KEGG R00846

11. sn-Glycerol-3-phosphate:NADP+ 2-oxidoreductase (rxn00612_c0), EC 1.1.1.94
   NADP + Glycerol-3-phosphate ⇌ NADPH + H+ + Glycerone-phosphate  (cytosol)
   Genes: BN424_RS12715
   KEGG R00844

12. sn-Glycerol-3-phosphate:NAD+ 2-oxidoreductase (rxn00611_c0), EC 1.1.1.8, 1.1.1.94
   NAD + Glycerol-3-phosphate ⇌ NADH + H+ + Glycerone-phosphate  (cytosol)
   Genes: BN424_RS12715
   KEGG R00842

13. sn-Glycerol-3-phosphate:(acceptor) 2-oxidoreductase (rxn00616_c0), EC 1.1.5.3, 1.1.99.5
   FAD + H+ + Glycerol-3-phosphate ⇌ Glycerone-phosphate + FADH2  (cytosol)
   Genes: BN424_RS04965
   KEGG R00848

14. Lysophospholipase L1 (2-acylglycerophosphotidate, n-C18:1) (periplasm) (rxn08802_c0), EC 3.1.1.5
   H2O + 1-octadec-11-enoyl-sn-glycerol 3-phosphate ⇌ 2 H+ + Glycerol-3-phosphate + octadecenoate  (cytosol)
   Genes: BN424_RS00340

15. glycerol-3-phosphate acyltransferase (C18:0) (rxn08551_c0), EC 2.3.1.15
   H+ + Glycerol-3-phosphate + Octadecanoyl-ACP → ACP + 1-octadecanoyl-sn-glycerol 3-phosphate  (cytosol)
   Genes: BN424_RS03070 and BN424_RS06840 and BN424_RS07505

16. Lysophospholipase L1 (2-acylglycerophosphotidate, n-C18:0) (periplasm) (rxn08801_c0), EC 3.1.1.5
   H2O + 1-octadecanoyl-sn-glycerol 3-phosphate ⇌ H+ + Glycerol-3-phosphate + ocdca  (cytosol)
   Genes: BN424_RS00340

17. Phosphatidylglycerol synthase (n-C16:0) (rxn09111_c0), EC 2.7.8.5
   Glycerol-3-phosphate + CDP-1,2-dihexadecanoylglycerol ⇌ CMP + Phosphatidylglycerophosphate dihexadecanoyl  (cytosol)
   Genes: BN424_RS09865

18. Phosphatidylglycerol synthase (n-C18:1) (rxn09114_c0), EC 2.7.8.5
   Glycerol-3-phosphate + CDP-1,2-dioctadec-11-enoylglycerol ⇌ CMP + Phosphatidylglycerophosphate dioctadec-11-enoyl  (cytosol)
   Genes: BN424_RS09865

19. Lysophospholipase L2 (2-acylglycerophosphotidate, n-C18:0) (rxn08822_c0), EC 3.1.1.5
   H2O + 2-octadecanoyl-sn-glycerol 3-phosphate ⇌ 2 H+ + Glycerol-3-phosphate + ocdca  (cytosol)
   Genes: BN424_RS00340

20. Lysophospholipase L2 (2-acylglycerophosphotidate, n-C16:1) (rxn08821_c0), EC 3.1.1.5
   H2O + 2-hexadec-9-enoyl-sn-glycerol 3-phosphate ⇌ 2 H+ + Glycerol-3-phosphate + hexadecenoate  (cytosol)
   Genes: BN424_RS00340

21. glycerol-3-phosphate acyltransferase (C12:0) (rxn08546_c0), EC 2.3.1.15
   Glycerol-3-phosphate + Dodecanoyl-ACP → ACP + 1-dodecanoyl-sn-glycerol 3-phosphate  (cytosol)
   Genes: BN424_RS03070 and BN424_RS06840 and BN424_RS07505

22. 1-tetradecanoyl-sn-glycerol 3-phosphate O-acyltransferase (n-C12:0) (rxn08083_c0), EC 2.3.1.51
   H+ + Dodecanoyl-ACP + 1-dodecanoyl-sn-glycerol 3-phosphate → ACP + 1,2-didodecanoyl-sn-glycerol 3-phosphate  (cytosol)
   Genes: BN424_RS09130

23. CDP-diacylglycerol synthetase (n-C12:0) (rxn08306_c0), EC 2.7.7.41
   CTP + 1,2-didodecanoyl-sn-glycerol 3-phosphate ⇌ PPi + H+ + CDP-1,2-didodecanoylglycerol  (cytosol)
   Genes: BN424_RS09050

24. Phosphatidylglycerol synthase (n-C12:0) (rxn09108_c0), EC 2.7.8.5
   Glycerol-3-phosphate + CDP-1,2-didodecanoylglycerol ⇌ CMP + Phosphatidylglycerophosphate didodecanoyl  (cytosol)
   Genes: BN424_RS09865

25. diacylglycerol kinase (n-C12:0) (rxn08294_c0), EC 2.7.1.107
   ATP + 1,2-Diacyl-sn-glycerol didodecanoyl ⇌ ADP + 1,2-didodecanoyl-sn-glycerol 3-phosphate  (cytosol)
   Genes: BN424_RS08260

26. Phosphatidylglycerol synthase (n-C18:0) (rxn09113_c0), EC 2.7.8.5
   Glycerol-3-phosphate + CDP-1,2-dioctadecanoylglycerol ⇌ CMP + Phosphatidylglycerophosphate dioctadecanoyl  (cytosol)
   Genes: BN424_RS09865

27. Lysophospholipase L2 (2-acylglycerophosphotidate, n-C16:0) (rxn08820_c0), EC 3.1.1.5
   H2O + 2-hexadecanoyl-sn-glycerol 3-phosphate ⇌ 2 H+ + Glycerol-3-phosphate + Palmitate  (cytosol)
   Genes: BN424_RS00340

28. glycerol-3-phosphate acyltransferase (C14:0) (rxn08547_c0), EC 2.3.1.15
   Glycerol-3-phosphate + Myristoyl-ACP → ACP + 1-tetradecanoyl-sn-glycerol 3-phosphate  (cytosol)
   Genes: BN424_RS03070 and BN424_RS07505 and BN424_RS06840

29. 1-tetradecanoyl-sn-glycerol 3-phosphate O-acyltransferase (n-C14:0) (rxn08084_c0), EC 2.3.1.51
   H+ + Myristoyl-ACP + 1-tetradecanoyl-sn-glycerol 3-phosphate → ACP + 1,2-ditetradecanoyl-sn-glycerol 3-phosphate  (cytosol)
   Genes: BN424_RS09130

30. CDP-diacylglycerol synthetase (n-C14:0) (rxn08307_c0), EC 2.7.7.41
   CTP + 1,2-ditetradecanoyl-sn-glycerol 3-phosphate ⇌ PPi + H+ + CDP-1,2-ditetradecanoylglycerol  (cytosol)
   Genes: BN424_RS09050

31. Phosphatidylglycerol synthase (n-C14:0) (rxn09109_c0), EC 2.7.8.5
   Glycerol-3-phosphate + CDP-1,2-ditetradecanoylglycerol ⇌ CMP + Phosphatidylglycerophosphate ditetradecanoyl  (cytosol)
   Genes: BN424_RS09865

32. diacylglycerol kinase (n-C14:0) (rxn08295_c0), EC 2.7.1.107
   ATP + 1,2-Diacyl-sn-glycerol ditetradecanoyl ⇌ ADP + 1,2-ditetradecanoyl-sn-glycerol 3-phosphate  (cytosol)
   Genes: BN424_RS08260

33. Lysophospholipase L1 (2-acylglycerophosphotidate, n-C14:0) (periplasm) (rxn08797_c0), EC 3.1.1.5
   H2O + 1-tetradecanoyl-sn-glycerol 3-phosphate ⇌ H+ + Glycerol-3-phosphate + Myristic acid  (cytosol)
   Genes: BN424_RS00340

34. glycerol-3-phosphate acyltransferase (C18:1) (rxn08552_c0), EC 2.3.1.15
   2 H+ + Glycerol-3-phosphate + Octadecenoyl-ACP → ACP + 1-octadec-11-enoyl-sn-glycerol 3-phosphate  (cytosol)
   Genes: BN424_RS03070 and BN424_RS06840 and BN424_RS07505

35. 1-octadec-7-enoyl-sn-glycerol 3-phosphate O-acyltransferase (n-C18:1) (rxn08089_c0), EC 2.3.1.51
   H+ + Octadecenoyl-ACP + 1-octadec-11-enoyl-sn-glycerol 3-phosphate → ACP + 1,2-dioctadec-11-enoyl-sn-glycerol 3-phosphate  (cytosol)
   Genes: BN424_RS09130

36. diacylglycerol kinase (n-C18:1) (rxn08300_c0), EC 2.7.1.107
   ATP + 1,2-Diacyl-sn-glycerol dioctadec-11-enoyl ⇌ ADP + 1,2-dioctadec-11-enoyl-sn-glycerol 3-phosphate  (cytosol)
   Genes: BN424_RS08260

37. CDP-diacylglycerol synthetase (n-C18:1) (rxn08312_c0), EC 2.7.7.41
   CTP + 1,2-dioctadec-11-enoyl-sn-glycerol 3-phosphate ⇌ PPi + H+ + CDP-1,2-dioctadec-11-enoylglycerol  (cytosol)
   Genes: BN424_RS09050

38. Phosphatidylglycerol synthase (n-C14:1) (rxn09110_c0), EC 2.7.8.5
   Glycerol-3-phosphate + CDP-1,2-ditetradec-7-enoylglycerol ⇌ CMP + Phosphatidylglycerophosphate ditetradec-7-enoyl  (cytosol)
   Genes: BN424_RS09865

39. sn-Glycero-3-phosphoethanolamine glycerophosphohydrolase (rxn01073_c0), EC 3.1.4.2, 3.1.4.46
   H2O + Glycerophosphoethanolamine ⇌ H+ + Glycerol-3-phosphate + Aminoethanol  (cytosol)
   Genes: BN424_RS14695 and BN424_RS09605 and BN424_RS00115 and BN424_RS07930 and BN424_RS03015 and BN424_RS17495 and BN424_RS07935 and BN424_RS14690
   KEGG R01470

40. Lysophospholipase L2 (2-acylglycerophosphotidate, n-C14:0) (rxn08818_c0), EC 3.1.1.5
   H2O + 2-tetradecanoyl-sn-glycerol 3-phosphate ⇌ 2 H+ + Glycerol-3-phosphate + Myristic acid  (cytosol)
   Genes: BN424_RS00340

41. glycerol-3-phosphate acyltransferase (C14:1) (rxn08548_c0), EC 2.3.1.15
   2 H+ + Glycerol-3-phosphate + Tetradecenoyl-ACP → ACP + 1-tetradec-7-enoyl-sn-glycerol 3-phosphate  (cytosol)
   Genes: BN424_RS03070 and BN424_RS07505 and BN424_RS06840

42. Lysophospholipase L1 (2-acylglycerophosphotidate, n-C14:1) (periplasm) (rxn08798_c0), EC 3.1.1.5
   H2O + 1-tetradec-7-enoyl-sn-glycerol 3-phosphate → 2 H+ + Glycerol-3-phosphate + tetradecenoate  (cytosol)
   Genes: BN424_RS00340

43. glycerol-3-phosphate acyltransferase (C16:1) (rxn08550_c0), EC 2.3.1.15
   2 H+ + Glycerol-3-phosphate + Hexadecenoyl-ACP → ACP + 1-hexadec-9-enoyl-sn-glycerol 3-phosphate  (cytosol)
   Genes: BN424_RS03070 and BN424_RS06840 and BN424_RS07505

44. 1-hexadec-7-enoyl-sn-glycerol 3-phosphate O-acyltransferase (n-C16:1) (rxn08087_c0), EC 2.3.1.51
   H+ + Hexadecenoyl-ACP + 1-hexadec-9-enoyl-sn-glycerol 3-phosphate → ACP + 1,2-dihexadec-9-enoyl-sn-glycerol 3-phosphate  (cytosol)
   Genes: BN424_RS09130

45. CDP-diacylglycerol synthetase (n-C16:1) (rxn08310_c0), EC 2.7.7.41
   CTP + 1,2-dihexadec-9-enoyl-sn-glycerol 3-phosphate ⇌ PPi + H+ + CDP-1,2-dihexadec-9-enoylglycerol  (cytosol)
   Genes: BN424_RS09050

46. Phosphatidylglycerol synthase (n-C16:1) (rxn09112_c0), EC 2.7.8.5
   Glycerol-3-phosphate + CDP-1,2-dihexadec-9-enoylglycerol ⇌ CMP + Phosphatidylglycerophosphate dihexadec-9-enoyl  (cytosol)
   Genes: BN424_RS09865

47. diacylglycerol kinase (n-C16:1) (rxn08298_c0), EC 2.7.1.107
   ATP + 1,2-Diacyl-sn-glycerol dihexadec-9-enoyl ⇌ ADP + 1,2-dihexadec-9-enoyl-sn-glycerol 3-phosphate  (cytosol)
   Genes: BN424_RS08260

48. Lysophospholipase L1 (2-acylglycerophosphotidate, n-C16:1) (periplasm) (rxn08800_c0), EC 3.1.1.5
   H2O + 1-hexadec-9-enoyl-sn-glycerol 3-phosphate ⇌ 2 H+ + Glycerol-3-phosphate + hexadecenoate  (cytosol)
   Genes: BN424_RS00340

49. glycerol-3-phosphate acyltransferase (C16:0) (rxn08549_c0), EC 2.3.1.15
   2 H+ + Glycerol-3-phosphate + Palmitoyl-ACP → ACP + 1-hexadecanoyl-sn-glycerol 3-phosphate  (cytosol)
   Genes: BN424_RS03070 and BN424_RS07505 and BN424_RS06840

50. 1-hexadecanoyl-sn-glycerol 3-phosphate O-acyltransferase (n-C16:0) (rxn08086_c0), EC 2.3.1.51
   H+ + Palmitoyl-ACP + 1-hexadecanoyl-sn-glycerol 3-phosphate → ACP + 1,2-dihexadecanoyl-sn-glycerol 3-phosphate  (cytosol)
   Genes: BN424_RS09130

51. diacylglycerol kinase (n-C16:0) (rxn08297_c0), EC 2.7.1.107
   ATP + 1,2-Diacyl-sn-glycerol dihexadecanoyl ⇌ ADP + 1,2-dihexadecanoyl-sn-glycerol 3-phosphate  (cytosol)
   Genes: BN424_RS08260

52. CDP-diacylglycerol synthetase (n-C16:0) (rxn08309_c0), EC 2.7.7.41
   CTP + 1,2-dihexadecanoyl-sn-glycerol 3-phosphate ⇌ PPi + H+ + CDP-1,2-dihexadecanoylglycerol  (cytosol)
   Genes: BN424_RS09050

53. CDPglycerol phosphoglycerohydrolase (rxn00620_c0), EC 3.6.1.16
   CMP + 2 H+ + Glycerol-3-phosphate → H2O + CDPglycerol  (cytosol)
   KEGG R00855

54. Lysophospholipase L1 (2-acylglycerophosphoglycerol, n-C16:1) (periplasm) (rxn08814_c0), EC 3.1.1.5
   H2O + 1-Acyl-sn-glycero-3-phosphoglycerol hexadec-9-enoyl ⇌ H+ + Glycerophosphoglycerol + hexadecenoate  (cytosol)
   Genes: BN424_RS00340

55. Lysophospholipase L2 (2-acylglycerophosphoglycerol, n-C12:0) (rxn08845_c0), EC 3.1.1.5
   H2O + 2-Acyl-sn-glycero-3-phosphoglycerol dodecanoyl ⇌ H+ + ddca + Glycerophosphoglycerol  (cytosol)
   Genes: BN424_RS00340

56. Lysophospholipase L1 (2-acylglycerophosphoethanolamine, n-C12:0) (periplasm) (rxn08803_c0), EC 3.1.1.5
   H2O + 1-Acyl-sn-glycero-3-phosphoethanolamine dodecanoyl ⇌ H+ + Glycerophosphoethanolamine + ddca  (cytosol)
   Genes: BN424_RS00340

57. Lysophospholipase L2 (2-acylglycerophosphoethanolamine, n-C18:1) (rxn08844_c0), EC 3.1.1.5
   H2O + 2-Acyl-sn-glycero-3-phosphoethanolamine octadec-11-enoyl ⇌ H+ + Glycerophosphoethanolamine + octadecenoate  (cytosol)
   Genes: BN424_RS00340

58. Lysophospholipase L2 (2-acylglycerophosphoethanolamine, n-C14:0) (rxn08839_c0), EC 3.1.1.5
   H2O + 2-Acyl-sn-glycero-3-phosphoethanolamine tetradecanoyl ⇌ H+ + Glycerophosphoethanolamine + Myristic acid  (cytosol)
   Genes: BN424_RS00340

59. Lysophospholipase L2 (2-acylglycerophosphoethanolamine, n-C18:0) (rxn08843_c0), EC 3.1.1.5
   H2O + 2-Acyl-sn-glycero-3-phosphoethanolamine (n-C18:0) ⇌ H+ + Glycerophosphoethanolamine + ocdca  (cytosol)
   Genes: BN424_RS00340

60. Lysophospholipase L1 (2-acylglycerophosphoethanolamine, n-C14:0) (periplasm) (rxn08804_c0), EC 3.1.1.5
   H2O + 1-Acyl-sn-glycero-3-phosphoethanolamine tetradecanoyl ⇌ H+ + Glycerophosphoethanolamine + Myristic acid  (cytosol)
   Genes: BN424_RS00340

61. Lysophospholipase L1 (2-acylglycerophosphoethanolamine, n-C16:0) (periplasm) (rxn08806_c0), EC 3.1.1.5
   H2O + 1-Acyl-sn-glycero-3-phosphoethanolamine hexadecanoyl ⇌ H+ + Palmitate + Glycerophosphoethanolamine  (cytosol)
   Genes: BN424_RS00340

62. Lysophospholipase L1 (2-acylglycerophosphoglycerol, n-C16:0) (periplasm) (rxn08813_c0), EC 3.1.1.5
   H2O + 1-Acyl-sn-glycero-3-phosphoglycerol hexadecanoyl ⇌ H+ + Palmitate + Glycerophosphoglycerol  (cytosol)
   Genes: BN424_RS00340

63. Lysophospholipase L2 (2-acylglycerophosphoglycerol, n-C16:0) (rxn08848_c0), EC 3.1.1.5
   H2O + 2-Acyl-sn-glycero-3-phosphoglycerol hexadecanoyl ⇌ H+ + Palmitate + Glycerophosphoglycerol  (cytosol)
   Genes: BN424_RS00340

64. Lysophospholipase L1 (2-acylglycerophosphoglycerol, n-C18:0) (periplasm) (rxn08815_c0), EC 3.1.1.5
   H2O + 1-Acyl-sn-glycero-3-phosphoglycerol octadecanoyl ⇌ H+ + ocdca + Glycerophosphoglycerol  (cytosol)
   Genes: BN424_RS00340

65. Lysophospholipase L2 (2-acylglycerophosphoglycerol, n-C18:0) (rxn08850_c0), EC 3.1.1.5
   H2O + 2-Acyl-sn-glycero-3-phosphoglycerol octadecanoyl ⇌ H+ + ocdca + Glycerophosphoglycerol  (cytosol)
   Genes: BN424_RS00340

66. Phospholipase A2 (phosphatidylethanolamine, n-C18:0) (periplasm) (rxn09156_c0), EC 3.1.1.4
   3 H+ + ocdca + L-2-Lysophosphatidylethanolamine → H2O + phosphatidylethanolamine dioctadecanoyl  (cytosol)

67. Phospholipase A2 (phosphatidylglycerol, n-C18:0) (periplasm) (rxn09163_c0), EC 3.1.1.4
   H+ + ocdca + 1-Acyl-sn-glycero-3-phosphoglycerol octadecanoyl → H2O + Phosphatidylglycerol dioctadecanoyl  (cytosol)

68. Lysophospholipase L1 (2-acylglycerophosphoglycerol, n-C14:1) (periplasm) (rxn08812_c0), EC 3.1.1.5
   H2O + 1-Acyl-sn-glycero-3-phosphoglycerol tetradec-7-enoyl ⇌ H+ + Glycerophosphoglycerol + tetradecenoate  (cytosol)
   Genes: BN424_RS00340

69. Lysophospholipase L2 (2-acylglycerophosphoglycerol, n-C14:0) (rxn08846_c0), EC 3.1.1.5
   H2O + 2-Acyl-sn-glycero-3-phosphoglycerol tetradecanoyl ⇌ H+ + Glycerophosphoglycerol + Myristic acid  (cytosol)
   Genes: BN424_RS00340

70. Lysophospholipase L2 (2-acylglycerophosphoglycerol, n-C18:1) (rxn08851_c0), EC 3.1.1.5
   H2O + 2-Acyl-sn-glycero-3-phosphoglycerol octadec-11-enoyl ⇌ H+ + Glycerophosphoglycerol + octadecenoate  (cytosol)
   Genes: BN424_RS00340

71. Lysophospholipase L1 (2-acylglycerophosphoglycerol, n-C12:0) (periplasm) (rxn08810_c0), EC 3.1.1.5
   H2O + 1-Acyl-sn-glycero-3-phosphoglycerol dodecanoyl ⇌ H+ + ddca + Glycerophosphoglycerol  (cytosol)
   Genes: BN424_RS00340

72. Lysophospholipase L1 (2-acylglycerophosphoglycerol, n-C14:0) (periplasm) (rxn08811_c0), EC 3.1.1.5
   H2O + 1-Acyl-sn-glycero-3-phosphoglycerol tetradecanoyl ⇌ H+ + Glycerophosphoglycerol + Myristic acid  (cytosol)
   Genes: BN424_RS00340

73. Lysophospholipase L1 (2-acylglycerophosphoglycerol, n-C18:1) (periplasm) (rxn08816_c0), EC 3.1.1.5
   H2O + 1-Acyl-sn-glycero-3-phosphoglycerol octadec-11-enoyl ⇌ H+ + Glycerophosphoglycerol + octadecenoate  (cytosol)
   Genes: BN424_RS00340

74. Lysophospholipase L2 (2-acylglycerophosphoglycerol, n-C16:1) (rxn08849_c0), EC 3.1.1.5
   H2O + 2-Acyl-sn-glycero-3-phosphoglycerol hexadec-9-enoyl ⇌ H+ + Glycerophosphoglycerol + hexadecenoate  (cytosol)
   Genes: BN424_RS00340

75. Lysophospholipase L2 (2-acylglycerophosphoethanolamine, n-C16:1) (rxn08842_c0), EC 3.1.1.5
   H2O + 2-Acyl-sn-glycero-3-phosphoethanolamine hexadec-9-enoyl ⇌ H+ + Glycerophosphoethanolamine + hexadecenoate  (cytosol)
   Genes: BN424_RS00340

76. Lysophospholipase L1 (2-acylglycerophosphoethanolamine, n-C14:1) (periplasm) (rxn08805_c0), EC 3.1.1.5
   H2O + 1-Acyl-sn-glycero-3-phosphoethanolamine tetradec-7-enoyl ⇌ H+ + Glycerophosphoethanolamine + tetradecenoate  (cytosol)
   Genes: BN424_RS00340

77. 1-tetradec-7-enoyl-sn-glycerol 3-phosphate O-acyltransferase (n-C14:1) (rxn08085_c0), EC 2.3.1.51
   H+ + Tetradecenoyl-ACP + 1-tetradec-7-enoyl-sn-glycerol 3-phosphate → ACP + 1,2-ditetradec-7-enoyl-sn-glycerol 3-phosphate  (cytosol)
   Genes: BN424_RS09130

78. diacylglycerol kinase (n-C14:1) (rxn08296_c0), EC 2.7.1.107
   ATP + 1,2-Diacyl-sn-glycerol ditetradec-7-enoyl ⇌ ADP + 1,2-ditetradec-7-enoyl-sn-glycerol 3-phosphate  (cytosol)
   Genes: BN424_RS08260

79. CDP-diacylglycerol synthetase (n-C14:1) (rxn08308_c0), EC 2.7.7.41
   CTP + 1,2-ditetradec-7-enoyl-sn-glycerol 3-phosphate ⇌ PPi + H+ + CDP-1,2-ditetradec-7-enoylglycerol  (cytosol)
   Genes: BN424_RS09050

80. ethanolamine ammonia-lyase (acetaldehyde-forming) (rxn00539_c0), EC 4.3.1.7
   Aminoethanol → NH3 + Acetaldehyde  (cytosol)
   Genes: BN424_RS02005 or BN424_RS02010
   KEGG R00749

81. 1-octadecanoyl-sn-glycerol 3-phosphate O-acyltransferase (n-C18:0) (rxn08088_c0), EC 2.3.1.51
   2 H+ + Octadecanoyl-ACP + 1-octadecanoyl-sn-glycerol 3-phosphate → ACP + 1,2-dioctadecanoyl-sn-glycerol 3-phosphate  (cytosol)
   Genes: BN424_RS09130

82. CDP-diacylglycerol synthetase (n-C18:0) (rxn08311_c0), EC 2.7.7.41
   CTP + 1,2-dioctadecanoyl-sn-glycerol 3-phosphate ⇌ PPi + H+ + CDP-1,2-dioctadecanoylglycerol  (cytosol)
   Genes: BN424_RS09050

83. diacylglycerol kinase (n-C18:0) (rxn08299_c0), EC 2.7.1.107
   ATP + 1,2-Diacyl-sn-glycerol dioctadecanoyl ⇌ ADP + 1,2-dioctadecanoyl-sn-glycerol 3-phosphate  (cytosol)
   Genes: BN424_RS08260

84. sn-Glycero-3-phosphocholine glycerophosphohydrolase (rxn00758_c0), EC 3.1.4.2, 3.1.4.46
   H2O + Glycerophosphocholine → H+ + Glycerol-3-phosphate + Choline  (cytosol)
   Genes: BN424_RS14695 and BN424_RS00115 and BN424_RS09605 and BN424_RS07930 and BN424_RS03015 and BN424_RS17495 and BN424_RS07935 and BN424_RS14690
   KEGG R01030

85. Lysophospholipase L2 (2-acylglycerophosphoglycerol, n-C14:1) (rxn08847_c0), EC 3.1.1.5
   H2O + 2-Acyl-sn-glycero-3-phosphoglycerol tetradec-7-enoyl → H+ + Glycerophosphoglycerol + tetradecenoate  (cytosol)
   Genes: BN424_RS00340

86. Lysophospholipase L2 (2-acylglycerophosphoethanolamine, n-C14:1) (rxn08840_c0), EC 3.1.1.5
   H2O + 2-Acyl-sn-glycero-3-phosphoethanolamine tetradec-7-enoyl → H+ + Glycerophosphoethanolamine + tetradecenoate  (cytosol)
   Genes: BN424_RS00340

87. Lysophospholipase L1 (2-acylglycerophosphoethanolamine, n-C18:0) (periplasm) (rxn08808_c0), EC 3.1.1.5
   H2O + H+ + L-2-Lysophosphatidylethanolamine → Glycerophosphoethanolamine + ocdca  (cytosol)
   Genes: BN424_RS00340

88. Lysophospholipase L2 (2-acylglycerophosphotidate, n-C14:1) (rxn08819_c0), EC 3.1.1.5
   H2O + 2-tetradec-7-enoyl-sn-glycerol 3-phosphate → 2 H+ + Glycerol-3-phosphate + tetradecenoate  (cytosol)
   Genes: BN424_RS00340